A KEGG organism pathway
Organism: Sinorhizobium meliloti 2011 (Prokaryotes > Bacteria > Alphaproteobacteria > Sinorhizobium)
Derived from the reference map by orthology, which does not show that the pathway is active here.

[Reactions]
1D-myo-Inositol 3-phosphate => myo-Inositol. 1D-myo-Inositol 3-phosphate + H2O <=> myo-Inositol + Orthophosphate (R01187, EC 3.1.3.25). Catalysed by myo-inositol-1(or 4)-monophosphatase: SM2011_c00896, suhB (SM2011_c03994), SM2011_b20150, SM2011_b20159, SM2011_b20362.
Inositol 1-phosphate => myo-Inositol. Inositol 1-phosphate + H2O <=> myo-Inositol + Orthophosphate (R01185, EC 3.1.3.25). Catalysed by myo-inositol-1(or 4)-monophosphatase: SM2011_c00896, suhB, SM2011_b20150, SM2011_b20159, SM2011_b20362.
myo-Inositol <=> 2,4,6/3,5-Pentahydroxycyclohexanone. myo-Inositol + NAD+ <=> 2,4,6/3,5-Pentahydroxycyclohexanone + NADH + H+ (R01183, EC 1.1.1.18). Catalysed by myo-inositol 2-dehydrogenase / D-chiro-inositol 1-dehydrogenase: idhA (SM2011_b20899).
2,4,6/3,5-Pentahydroxycyclohexanone <=> 3D-3,5/4-Trihydroxycyclohexane-1,2-dione. 2,4,6/3,5-Pentahydroxycyclohexanone <=> 3D-3,5/4-Trihydroxycyclohexane-1,2-dione + H2O (R02782, EC 4.2.1.44). Catalysed by inosose dehydratase: iolE (SM2011_c00433).
3D-3,5/4-Trihydroxycyclohexane-1,2-dione => 5-Deoxy-D-glucuronate. 3D-3,5/4-Trihydroxycyclohexane-1,2-dione + H2O <=> 5-Deoxy-D-glucuronate (R08603, EC 3.7.1.22). Catalysed by 3D-(3,5/4)-trihydroxycyclohexane-1,2-dione acylhydrolase (decyclizing): iolD (SM2011_c01166).
5-Deoxy-D-glucuronate <=> 2-Deoxy-5-keto-D-gluconic acid (R08503, EC 5.3.1.30). Catalysed by 5-deoxy-glucuronate isomerase: iolB (SM2011_c00432).
2-Deoxy-5-keto-D-gluconic acid => 2-Deoxy-5-keto-D-gluconic acid 6-phosphate. 2-Deoxy-5-keto-D-gluconic acid + ATP <=> 2-Deoxy-5-keto-D-gluconic acid 6-phosphate + ADP (R05661, EC 2.7.1.92). Catalysed by 5-dehydro-2-deoxygluconokinase: iolC (SM2011_c01165).
3-Oxopropanoate => Acetyl-CoA. 3-Oxopropanoate + CoA + NAD+ <=> Acetyl-CoA + CO2 + NADH + H+ (R00705, EC 1.2.1.18, 1.2.1.27). Catalysed by malonate-semialdehyde dehydrogenase (acetylating) / methylmalonate-semialdehyde dehydrogenase: iolA (SM2011_c00781).
3-Oxopropanoate => Acetyl-CoA. 3-Oxopropanoate + CoA + NADP+ <=> Acetyl-CoA + CO2 + NADPH + H+ (R00706, EC 1.2.1.18). Catalysed by malonate-semialdehyde dehydrogenase (acetylating) / methylmalonate-semialdehyde dehydrogenase: iolA.
Glycerone phosphate => D-Glyceraldehyde 3-phosphate. D-Glyceraldehyde 3-phosphate <=> Glycerone phosphate (R01015, EC 5.3.1.1). Catalysed by triosephosphate isomerase (TIM): tpiA (SM2011_c01023).
myo-Inositol 4-phosphate => myo-Inositol. myo-Inositol 4-phosphate + H2O <=> myo-Inositol + Orthophosphate (R01186, EC 3.1.3.25). Catalysed by myo-inositol-1(or 4)-monophosphatase: SM2011_c00896, suhB, SM2011_b20150, SM2011_b20159, SM2011_b20362.
D-Glucose 6-phosphate <=> 1D-myo-Inositol 3-phosphate (R07324, EC 5.5.1.4). Catalysed by myo-inositol-1-phosphate synthase: SM2011_b20249.
1D-chiro-Inositol <=> 1-Keto-D-chiro-inositol. 1D-chiro-Inositol + NAD+ <=> 1-Keto-D-chiro-inositol + NADH + H+ (R09951, EC 1.1.1.369). Catalysed by myo-inositol 2-dehydrogenase / D-chiro-inositol 1-dehydrogenase: idhA.
1-Keto-D-chiro-inositol <=> 2,4,6/3,5-Pentahydroxycyclohexanone (R09952, EC 5.3.99.11). Catalysed by 2-keto-myo-inositol isomerase: SM2011_b20711.

[Compounds on the reference map, across all species]
Acetyl-CoA; D-Glucose 6-phosphate; Glycerone phosphate; D-Glyceraldehyde 3-phosphate; myo-Inositol; D-Glucuronate; 3-Oxopropanoate; D-Tagaturonate; 1,2-Diacyl-sn-glycerol; 2,4,6/3,5-Pentahydroxycyclohexanone; Inositol 1-phosphate; 1-Phosphatidyl-D-myo-inositol; Phytic acid; 1D-myo-Inositol 1,4-bisphosphate; 1D-myo-Inositol 1,3,4-trisphosphate; D-myo-Inositol 1,4,5-trisphosphate; 1D-myo-Inositol 1,3,4,5-tetrakisphosphate; 1-Phosphatidyl-1D-myo-inositol 4-phosphate; 1D-myo-Inositol 1,3,4,5,6-pentakisphosphate; myo-Inositol 4-phosphate; D-Bornesitol; L-Bornesitol; 1D-myo-Inositol 3-phosphate; D-myo-Inositol 1,3-bisphosphate; D-myo-Inositol 3,4-bisphosphate; 3D-3,5/4-Trihydroxycyclohexane-1,2-dione; 1D-myo-Inositol 1,3,4,6-tetrakisphosphate; 1D-myo-Inositol 3,4,5,6-tetrakisphosphate; 1-Phosphatidyl-1D-myo-inositol 3-phosphate; D-myo-Inositol 1,2,4,5,6-pentakisphosphate; Inositol 1,2,3,5,6-pentakisphosphate; 1-Phosphatidyl-D-myo-inositol 4,5-bisphosphate; Phosphatidylinositol-3,4,5-trisphosphate; scyllo-Inositol; 2-Deoxy-5-keto-D-gluconic acid; 2-Deoxy-5-keto-D-gluconic acid 6-phosphate; 1-Phosphatidyl-1D-myo-inositol 3,4-bisphosphate; 1D-myo-Inositol 1,4,5,6-tetrakisphosphate; 1-Phosphatidyl-1D-myo-inositol 3,5-bisphosphate; 1-Phosphatidyl-1D-myo-inositol 5-phosphate; 5-Deoxy-D-glucuronate; CDP-1L-myo-inositol; Bis(1L-myo-inositol)-3,1'-phosphate 1-phosphate; 1D-chiro-Inositol; 1-Keto-D-chiro-inositol; 3-Dehydro-scyllo-inosose; 5-Dehydro-L-gluconate

The pathway described above: Inositol phosphate metabolism - Sinorhizobium meliloti 2011
KEGG pathway smel00562
Class: Metabolism > Carbohydrate metabolism

[Related pathways]
Glycolysis / Gluconeogenesis; Citrate cycle (TCA cycle); Pentose and glucuronate interconversions; Glycerophospholipid metabolism
